Arabinogalactan biosynthesis - Mycobacterium - Rhodococcus sp. WB1
KEGG pathway rhow00572
Organism: Rhodococcus sp. WB1 (Prokaryotes > Bacteria > Actinomycetota > Rhodococcus)
Derived from the reference map by orthology, which does not show that the pathway is active here.
Class: Metabolism > Glycan biosynthesis and metabolism

[Galactofuranan biosynthesis, decaprenyl phosphate + UDP-GlcNAc (+ dTDP-Rha/UDP-Galf) => GL-5 (module M00888, complete in this genome)]
(1) Decaprenol phosphate + UDP-N-acetyl-D-glucosamine => GlcNAc-pyrophosphoryldecaprenol. UDP-N-acetyl-D-glucosamine + Decaprenol phosphate <=> UMP + GlcNAc-pyrophosphoryldecaprenol (R12075, EC 2.7.8.35). Catalysed by UDP-GlcNAc:undecaprenyl-phosphate/decaprenyl-phosphate GlcNAc-1-phosphate transferase: A4U64_14455.
(2) GlcNAc-pyrophosphoryldecaprenol + dTDP-L-rhamnose => Rhamnosyl-N-acetyl-glucosaminyl-decaprenyl diphosphate. dTDP-L-rhamnose + GlcNAc-pyrophosphoryldecaprenol <=> dTDP + Rhamnosyl-N-acetyl-glucosaminyl-decaprenyl diphosphate (R12077, EC 2.4.1.289). Catalysed by N-acetylglucosaminyl-diphospho-decaprenol L-rhamnosyltransferase: A4U64_07460.
(3) Rhamnosyl-N-acetyl-glucosaminyl-decaprenyl diphosphate + UDP-alpha-D-galactofuranose => Glycolipid 3. UDP-alpha-D-galactofuranose + Rhamnosyl-N-acetyl-glucosaminyl-decaprenyl diphosphate <=> UDP + Glycolipid 3 (R12078, EC 2.4.1.287). Catalysed by rhamnopyranosyl-N-acetylglucosaminyl-diphospho-decaprenol beta-1,3/1,4-galactofuranosyltransferase: A4U64_23125.
(4) Glycolipid 3 => Glycolipid 4. UDP-alpha-D-galactofuranose + Glycolipid 3 <=> UDP + Glycolipid 4 (R12079, EC 2.4.1.287). Catalysed by rhamnopyranosyl-N-acetylglucosaminyl-diphospho-decaprenol beta-1,3/1,4-galactofuranosyltransferase: A4U64_23125.
(5) Glycolipid 4 => Glycolipid 5. UDP-alpha-D-galactofuranose + Glycolipid 4 <=> UDP + Glycolipid 5 (R12080, EC 2.4.1.288). Catalysed by galactofuranosylgalactofuranosylrhamnosyl-N-acetylglucosaminyl-diphospho-decaprenol beta-1,5/1,6-galactofuranosyltransferase: A4U64_23145, A4U64_23305.

[Further reactions]
AGP + Trehalose monomycolate => mAGP. Trehalose monomycolate + AGP <=> alpha,alpha-Trehalose + mAGP (R13278, EC 2.3.1.-). Catalysed by diacylglycerol O-acyltransferase / trehalose O-mycolyltransferase / mycolyltransferase Ag85: A4U64_18700, A4U64_23285.

[Other genes on the map]
A4U64_23205: arabinofuranosyltransferase [K13686; EC 2.4.2.46]
A4U64_23290: hypothetical protein [K13687; EC 2.4.2.-]
A4U64_12350: hypothetical protein [K16647; EC 2.4.2.47]
A4U64_23235: arabinosyltransferase [K11386; EC 2.4.2.-]
A4U64_02075: hypothetical protein [K16648; EC 2.4.2.-]
A4U64_07450: LytR family transcriptional regulator [K27775]

[Modules complete in this genome]
Galactofuranan biosynthesis, decaprenyl phosphate + UDP-GlcNAc (+ dTDP-Rha/UDP-Galf) => GL-5 (M00888)
